Plant polysaccharide degradation in Lactobacillus paracasei UCD174
Subsystem of AGORA2 Lactobacillus paracasei UCD174, a genome-scale metabolic model of Lactobacillus paracasei UCD174, version 2.01. It holds 9 reactions and 13 genes.
Reactions are grouped by the subsystem they have in other AGORA2 strains.

1. UDP-apiose:apigenin 7-O-beta-D-glucoside 2-O-beta-D-apiofuranosyltransferase
   Apigenin 7-O-beta-D-glucoside + UDP-apiose ⇌ Apigenin 7-O-[beta-D-apiosyl-(1->2)-beta-D-glucoside] + H+ + UDP  (cytoplasm)
   Genes: LCAUCD174_RS10595

2. a-galactosidase (melibiose), EC 3.2.1.22
   H2O + Melibiose → D-Galactose + D-glucose  (cytoplasm)
   Genes: LCAUCD174_RS03860 or WP_003595573.1 or LCAUCD174_RS0115080

3. a-galactosidase (stachyose), EC 3.2.1.22
   H2O + Stachyose ⇌ D-Galactose + Raffinose  (cytoplasm)
   Genes: LCAUCD174_RS03860 or LCAUCD174_RS0115080 or WP_003595573.1

4. Raffinose galactohydrolase, EC 3.2.1.22
   H2O + Raffinose → D-Galactose + Sucrose  (cytoplasm)
   Genes: LCAUCD174_RS0115080 or WP_003595573.1 or LCAUCD174_RS03860

5. sucrose hydrolyzing enzyme, EC 3.2.1.26
   H2O + Sucrose → D-Fructose + D-glucose  (cytoplasm)
   Genes: LCAUCD174_RS00955 or WP_003596466.1 or LCAUCD174_RS00070 or LCAUCD174_RS01000 or WP_003594975.1 or LCAUCD174_RS01045 or LCAUCD174_RS05290 or WP_003596450.1

6. Beta-2-1 fructan degradation, extracellular, EC 3.2.1.65
   2 H2O + Kestose (2 fru, 1 glc inulin-type fructo-oligosaccharide) → 2 D-Fructose + D-glucose  (extracellular)

7. Beta-2-1 fructan degradation, extracellular, EC 3.2.1.65
   4 H2O + Kestopentaose (4 fru, 1 glc inulin-type fructo-oligosaccharide) → 4 D-Fructose + D-glucose  (extracellular)

8. Beta-2-1 fructan degradation, extracellular, EC 3.2.1.65
   3 H2O + Kestotetraose (3 fru, 1 glc inulin-type fructo-oligosaccharide) → 3 D-Fructose + D-glucose  (extracellular)

9. Vicianin hydrolase
   Benzaldehyde cyanohydrin + Vicianose ⇌ H2O + (R)-Vicianin  (cytoplasm)
   Genes: LCAUCD174_RS01070